Glycolysis / Gluconeogenesis in Lactiplantibacillus plantarum
Subsystem of Lactobacillus plantarum strain FlyG10.1.5 (Tjmoutinho/Lactobacillus), a genome-scale metabolic model of Lactiplantibacillus plantarum. It holds 22 reactions and 44 genes.
The model file names no subsystems; reactions are grouped by the subsystem or pathway that their identifiers have in BiGG, VMH, KEGG or MetaCyc, so a group may be only a fragment of its pathway.

1. ATP:oxaloacetate carboxy-lyase (transphosphorylating;phosphoenolpyruvate-forming) (rxn00247_c), EC 4.1.1.49
   ATP + Oxaloacetate -> ADP + CO2 + Phosphoenolpyruvate  (cytosol)
   Genes: 1590_._607_._peg_._2098

2. ITP:oxaloacetate carboxy-lyase (adding ITP; phosphoenolpyruvate-forming) (rxn00519_c), EC 4.1.1.32
   Oxaloacetate + ITP <-> CO2 + Phosphoenolpyruvate + IDP  (cytosol)
   Genes: 1590_._607_._peg_._1626

3. ATP:pyruvate 2-O-phosphotransferase (rxn00148_c), EC 2.7.1.40
   ATP + Pyruvate <-> ADP + Phosphoenolpyruvate + H+  (cytosol)
   Genes: 1590_._607_._peg_._2599

4. 2-phospho-D-glycerate hydro-lyase (phosphoenolpyruvate-forming) (rxn00459_c), EC 4.2.1.11
   2-Phospho-D-glycerate <-> H2O + Phosphoenolpyruvate  (cytosol)
   Genes: 1590_._607_._peg_._2622 or 1590_._607_._peg_._560 or 1590_._607_._peg_._561 or 1590_._607_._peg_._857

5. Salicin 6-phosphate glucohydrolase (rxn03482_c), EC 3.2.1.86
   H2O + Salicin-6P -> beta-D-Glucose 6-phosphate + Saligenin  (cytosol)
   Genes: (1590_._607_._peg_._1251 or 1590_._607_._peg_._1721 or 1590_._607_._peg_._2186 or 1590_._607_._peg_._2199 or 1590_._607_._peg_._2200 or 1590_._607_._peg_._2201 or 1590_._607_._peg_._2897 or 1590_._607_._peg_._2898 or 1590_._607_._peg_._428 or 1590_._607_._peg_._826) or (1590_._607_._peg_._1251 or 1590_._607_._peg_._1721 or 1590_._607_._peg_._2186 or 1590_._607_._peg_._2199 or 1590_._607_._peg_._2200 or 1590_._607_._peg_._2201 or 1590_._607_._peg_._2897 or 1590_._607_._peg_._2898 or 1590_._607_._peg_._428 or 1590_._607_._peg_._826)

6. beta-D-Glucose 6-phosphate ketol-isomerase (rxn02380_c), EC 5.3.1.9
   beta-D-Glucose 6-phosphate <-> D-fructose-6-phosphate  (cytosol)
   Genes: 1590_._607_._peg_._3247

7. ATP:beta-D-glucose 6-phosphotransferase (rxn01169_c), EC 2.7.1.1, 2.7.1.2
   ATP + beta-D-Glucose <-> ADP + H+ + beta-D-Glucose 6-phosphate  (cytosol)
   Genes: 1590_._607_._peg_._1666

8. alpha-D-Glucose 6-phosphate ketol-isomerase (rxn01977_c), EC 5.1.3.15, 5.3.1.9
   D-glucose-6-phosphate <-> beta-D-Glucose 6-phosphate  (cytosol)
   Genes: 1590_._607_._peg_._3247

9. D-Glyceraldehyde-3-phosphate:NAD+ oxidoreductase(phosphorylating) (rxn00781_c), EC 1.2.1.12, 1.2.1.59
   NAD + Phosphate + Glyceraldehyde3-phosphate <-> NADH + H+ + 1,3-Bisphospho-D-glycerate  (cytosol)
   Genes: 1590_._607_._peg_._564

10. ATP:3-phospho-D-glycerate 1-phosphotransferase (rxn01100_c), EC 2.7.2.3
   ATP + 3-Phosphoglycerate <-> ADP + 1,3-Bisphospho-D-glycerate  (cytosol)
   Genes: 1590_._607_._peg_._563

11. GTP:oxaloacetate carboxy-lyase (adding GTP;phosphoenolpyruvate-forming) (rxn00305_c), EC 4.1.1.32
   Oxaloacetate + GTP -> CO2 + GDP + Phosphoenolpyruvate  (cytosol)
   Genes: 1590_._607_._peg_._1626

12. (S)-Lactate:NAD+ oxidoreductase (rxn00499_c), EC 1.1.1.27
   NAD + L-Lactate <-> NADH + Pyruvate + H+  (cytosol)
   Genes: (1590_._607_._peg_._1215 or 1590_._607_._peg_._16 or 1590_._607_._peg_._1835 or 1590_._607_._peg_._1863 or 1590_._607_._peg_._2425) or (1590_._607_._peg_._1215 or 1590_._607_._peg_._16 or 1590_._607_._peg_._1835 or 1590_._607_._peg_._1863 or 1590_._607_._peg_._2425)

13. pyruvate:thiamin diphosphate acetaldehydetransferase (decarboxylating) (rxn00011_c), EC 1.2.4.1, 2.2.1.6, 4.1.1.1
   Pyruvate + TPP + H+ -> CO2 + 2-Hydroxyethyl-ThPP  (cytosol)
   Genes: 1590_._607_._peg_._1981 or (1590_._607_._peg_._1065 and 1590_._607_._peg_._1066)

14. 2-(alpha-Hydroxyethyl)thiamine diphosphate:lipoamide (rxn02342_c), EC 1.2.4.1
   Lipoamide + 2-Hydroxyethyl-ThPP <-> TPP + S-Acetyldihydrolipoamide  (cytosol)
   Genes: 1590_._607_._peg_._1065 and 1590_._607_._peg_._1066

15. acetyl-CoA:enzyme N6-(dihydrolipoyl)lysine S-acetyltransferase (rxn01871_c), EC 2.3.1.12
   Acetyl-CoA + Dihydrolipoamide <-> CoA + S-Acetyldihydrolipoamide  (cytosol)
   Genes: 1590_._607_._peg_._1067

16. D-glyceraldehyde-3-phosphate aldose-ketose-isomerase (rxn00747_c), EC 5.3.1.1
   Glyceraldehyde3-phosphate <-> Glycerone-phosphate  (cytosol)
   Genes: 1590_._607_._peg_._562

17. Arbutin 6-phosphate glucohydrolase (rxn03481_c), EC 3.2.1.86
   H2O + Arbutin-6P -> Quinol + beta-D-Glucose 6-phosphate  (cytosol)
   Genes: (1590_._607_._peg_._1251 or 1590_._607_._peg_._1721 or 1590_._607_._peg_._2186 or 1590_._607_._peg_._2199 or 1590_._607_._peg_._2200 or 1590_._607_._peg_._2201 or 1590_._607_._peg_._2897 or 1590_._607_._peg_._2898 or 1590_._607_._peg_._428 or 1590_._607_._peg_._826) or (1590_._607_._peg_._1251 or 1590_._607_._peg_._1721 or 1590_._607_._peg_._2186 or 1590_._607_._peg_._2199 or 1590_._607_._peg_._2200 or 1590_._607_._peg_._2201 or 1590_._607_._peg_._2897 or 1590_._607_._peg_._2898 or 1590_._607_._peg_._428 or 1590_._607_._peg_._826)

18. 2-Phospho-D-glycerate 2,3-phosphomutase (rxn01106_c), EC 5.4.2.1, 5.4.2.11, 5.4.2.12
   2-Phospho-D-glycerate <-> 3-Phosphoglycerate  (cytosol)
   Genes: 1590_._607_._peg_._1017 or 1590_._607_._peg_._635

19. Ethanol:NAD+ oxidoreductase (rxn00543_c), EC 1.1.1.1, 1.1.1.71
   NAD + Ethanol <-> NADH + H+ + Acetaldehyde  (cytosol)
   Genes: (1590_._607_._peg_._1580 or 1590_._607_._peg_._1682 or 1590_._607_._peg_._3200 or 1590_._607_._peg_._362 or 1590_._607_._peg_._39) or (1590_._607_._peg_._1580 or 1590_._607_._peg_._1682 or 1590_._607_._peg_._3200 or 1590_._607_._peg_._362 or 1590_._607_._peg_._39)

20. Acetaldehyde:NAD+ oxidoreductase (rxn00506_c), EC 1.2.1.3, 1.2.1.5
   H2O + NAD + Acetaldehyde -> NADH + Acetate + 2 H+  (cytosol)
   Genes: 1590_._607_._peg_._297

21. alpha-D-Glucose 1-phosphate 1,6-phosphomutase (rxn00704_c), EC 5.4.2.2, 5.4.2.5
   Glucose-1-phosphate <-> D-glucose-6-phosphate  (cytosol)
   Genes: 1590_._607_._peg_._586 or (1590_._607_._peg_._282 or 1590_._607_._peg_._312)

22. D-glucose 1-epimerase (rxn01171_c), EC 5.1.3.3
   D-Glucose <-> beta-D-Glucose  (cytosol)
   Genes: 1590_._607_._peg_._2161 or 1590_._607_._peg_._526

Genes: 1590_._607_._peg_._2098, 1590_._607_._peg_._1065, 1590_._607_._peg_._1066, 1590_._607_._peg_._1626, 1590_._607_._peg_._2599, 1590_._607_._peg_._1251, 1590_._607_._peg_._1721, 1590_._607_._peg_._2186, 1590_._607_._peg_._2199, 1590_._607_._peg_._2200, 1590_._607_._peg_._2201, 1590_._607_._peg_._2897, 1590_._607_._peg_._2898, 1590_._607_._peg_._428, 1590_._607_._peg_._826, 1590_._607_._peg_._564, 1590_._607_._peg_._297, 1590_._607_._peg_._3247, 1590_._607_._peg_._1215, 1590_._607_._peg_._16, 1590_._607_._peg_._1835, 1590_._607_._peg_._1863, 1590_._607_._peg_._2425, 1590_._607_._peg_._562, 1590_._607_._peg_._1067, 1590_._607_._peg_._1666, 1590_._607_._peg_._563, 1590_._607_._peg_._1017, 1590_._607_._peg_._635, 1590_._607_._peg_._1580, 1590_._607_._peg_._1682, 1590_._607_._peg_._3200, 1590_._607_._peg_._362, 1590_._607_._peg_._39, 1590_._607_._peg_._1981, 1590_._607_._peg_._2622, 1590_._607_._peg_._560, 1590_._607_._peg_._561, 1590_._607_._peg_._857, 1590_._607_._peg_._586, 1590_._607_._peg_._282, 1590_._607_._peg_._312, 1590_._607_._peg_._2161, 1590_._607_._peg_._526